Energy Metabolism in an organism or community that the file does not name
Subsystem of SRR9220722.asm1 (Gibbons-Lab/2021_microbiome_course_data), a genome-scale metabolic model of an organism or community that the file does not name. It holds 7 reactions and 15 genes.
The model file names no subsystems; reactions are grouped by the subsystem or pathway that their identifiers have in BiGG, VMH, KEGG or MetaCyc, so a group may be only a fragment of its pathway.

reaction | equation | compartment | EC | gene rule | PMID
CYOO2pp: Cytochrome-c oxidase (2 protons translocated) periplasm | 2 Ferrocytochrome C [cytosol] + 4 H+ [cytosol] + 0.5 O2 [cytosol] -> 2 Ferricytochrome c [cytosol] + H2O [cytosol] + 2 H+ [periplasm] | several | 1.9.3.1 | k141_105_62 and k141_105_63 | -
CYTBCYTC: Cytochrome b Cytochrome c electron transfer | Ferricytochrome c + Ferrocytochrome c C42H53FeN8O6S2 <-> Ferricytochrome b + Ferrocytochrome C | cytosol | - | k141_3_9 | -
CYTBMQOR2pp: Cytochrome b Menaquinone oxidoreductase | 2 Ferricytochrome b [cytosol] + Menaquinol 8 [cytosol] -> 2 Ferrocytochrome c C42H53FeN8O6S2 [cytosol] + 2 H+ [periplasm] + Menaquinone 8 [cytosol] | several | - | k141_166_59 | -
FADMQOR: Menaquinone:FAD oxidoreductase | Flavin adenine dinucleotide reduced + Menaquinone 8 -> Flavin adenine dinucleotide oxidized + Menaquinol 8 | cytosol | - | k141_166_87 or k141_166_88 or k141_169_209 | -
CYTMQOR3pp: Menaquinone cytochrome oxidoreductase (periplasmic) 3 proton translocated / 2e- | 2 Ferricytochrome c [cytosol] + H+ [cytosol] + Menaquinol 8 [cytosol] -> 2 Ferrocytochrome C [cytosol] + 3 H+ [periplasm] + Menaquinone 8 [cytosol] | several | - | k141_172_26 | -
FDH5r2pp: Formate Dehydrogenase (menaquinone-8) (periplasm) 2 protons | Formate [periplasm] + 3 H+ [cytosol] + Menaquinone 8 [cytosol] -> CO2 [periplasm] + 2 H+ [periplasm] + Menaquinol 8 [cytosol] | several | 1.2.2.1 | k141_36_21 and k141_36_22 | -
HYD2: Hydrogenase (menaquinone8: 2 protons) | Hydrogen [cytosol] + 2 H+ [cytosol] + Menaquinone 8 [cytosol] -> 2 H+ [extracellular space] + Menaquinol 8 [cytosol] | several | - | k141_156_66 and k141_177_96 and k141_96_270 and k141_96_271 and k141_96_288 | -